Pathway: Metabolic pathways - Microbacterium sp. No. 7 (part 2 of 7)
KEGG pathway mio01100
Organism: Microbacterium sp. No. 7 (Prokaryotes > Bacteria > Actinomycetota > Microbacterium)
Projected from a reference pathway through KEGG orthologs, so not all of it need apply to this organism.

Riboflavin biosynthesis, plants and bacteria, GTP => riboflavin/FMN/FAD (module M00125, complete in this genome):
2. 2,5-Diamino-6-(5-phospho-D-ribosylamino)pyrimidin-4(3H)-one <=> 5-Amino-6-(5'-phosphoribosylamino)uracil. 2,5-Diamino-6-(5-phospho-D-ribosylamino)pyrimidin-4(3H)-one + H2O <=> 5-Amino-6-(5'-phosphoribosylamino)uracil + Ammonia (R03459, EC 3.5.4.26). Catalysed by diaminohydroxyphosphoribosylaminopyrimidine deaminase / 5-amino-6-(5-phosphoribosylamino)uracil reductase: AOA12_05135.
3. 5-Amino-6-(5'-phosphoribosylamino)uracil <=> 5-Amino-6-(5'-phospho-D-ribitylamino)uracil. 5-Amino-6-(5'-phospho-D-ribitylamino)uracil + NADP+ <=> 5-Amino-6-(5'-phosphoribosylamino)uracil + NADPH + H+ (R03458, EC 1.1.1.193). Catalysed by diaminohydroxyphosphoribosylaminopyrimidine deaminase / 5-amino-6-(5-phosphoribosylamino)uracil reductase: AOA12_05135.
4. 5-Amino-6-(5'-phospho-D-ribitylamino)uracil <=> 5-Amino-6-(1-D-ribitylamino)uracil. 5-Amino-6-(5'-phospho-D-ribitylamino)uracil + H2O <=> 5-Amino-6-(1-D-ribitylamino)uracil + Orthophosphate (R07280, EC 3.1.3.104). Catalysed by 5-amino-6-(5-phospho-D-ribitylamino)uracil phosphatase: AOA12_03000.
5. New starting compound: D-Ribulose 5-phosphate <=> L-3,4-Dihydroxybutan-2-one 4-phosphate. D-Ribulose 5-phosphate <=> L-3,4-Dihydroxybutan-2-one 4-phosphate + Formate (R07281, EC 4.1.99.12). Catalysed by 3,4-dihydroxy 2-butanone 4-phosphate synthase / GTP cyclohydrolase II: AOA12_05125.
6. 5-Amino-6-(1-D-ribitylamino)uracil + L-3,4-Dihydroxybutan-2-one 4-phosphate <=> 6,7-Dimethyl-8-(D-ribityl)lumazine. 5-Amino-6-(1-D-ribitylamino)uracil + L-3,4-Dihydroxybutan-2-one 4-phosphate <=> 6,7-Dimethyl-8-(D-ribityl)lumazine + 2 H2O + Orthophosphate (R04457, EC 2.5.1.78). Catalysed by 6,7-dimethyl-8-ribityllumazine synthase: AOA12_05120.
7. 6,7-Dimethyl-8-(D-ribityl)lumazine <=> Riboflavin. 2 6,7-Dimethyl-8-(D-ribityl)lumazine <=> Riboflavin + 5-Amino-6-(1-D-ribitylamino)uracil (R00066, EC 2.5.1.9). Catalysed by riboflavin synthase: AOA12_05130.
8. Riboflavin <=> FMN. ATP + Riboflavin <=> ADP + FMN (R00549, EC 2.7.1.26). Catalysed by riboflavin kinase / FMN adenylyltransferase: AOA12_14815.
9. FMN <=> FAD. ATP + FMN <=> Diphosphate + FAD (R00161, EC 2.7.7.2). Catalysed by riboflavin kinase / FMN adenylyltransferase: AOA12_14815.

Gluconeogenesis, oxaloacetate => fructose-6P (module M00003, complete in this genome):
1. Oxaloacetate <=> Phosphoenolpyruvate. GTP + Oxaloacetate <=> GDP + Phosphoenolpyruvate + CO2 (R00431, EC 4.1.1.32). Catalysed by phosphoenolpyruvate carboxykinase (GTP): AOA12_04655. Alternatively: ITP + Oxaloacetate <=> IDP + Phosphoenolpyruvate + CO2 (R00726, EC 4.1.1.32). Catalysed by phosphoenolpyruvate carboxykinase (GTP): AOA12_04655.
2. Phosphoenolpyruvate <=> 2-Phospho-D-glycerate. Reaction R00658 (eno), as in step 9 of module M00001.
3. 2-Phospho-D-glycerate <=> 3-Phospho-D-glycerate. Reaction R01518 (AOA12_06800), as in step 8 of module M00001.
4. 3-Phospho-D-glycerate <=> 3-Phospho-D-glyceroyl phosphate. Reaction R01512 (pgk), as in step 7 of module M00001.
5. 3-Phospho-D-glyceroyl phosphate <=> D-Glyceraldehyde 3-phosphate. Reaction R01061 (AOA12_12910), as in step 6 of module M00001.
6. D-Glyceraldehyde 3-phosphate <=> Glycerone phosphate. Reaction R01015 (AOA12_12900), as in step 5 of module M00001.
7. Glycerone phosphate + D-Glyceraldehyde 3-phosphate <=> D-Fructose 1,6-bisphosphate. Reaction R01068 (AOA12_08105), as in step 4 of module M00001.
8. D-Fructose 1,6-bisphosphate <=> D-Fructose 6-phosphate. D-Fructose 1,6-bisphosphate + H2O <=> D-Fructose 6-phosphate + Orthophosphate (R00762, EC 3.1.3.11). Catalysed by fructose-1,6-bisphosphatase II: glpX (AOA12_08130).

C5 isoprenoid biosynthesis, non-mevalonate pathway (module M00096, complete in this genome):
1. D-Glyceraldehyde 3-phosphate + Pyruvate <=> 1-Deoxy-D-xylulose 5-phosphate. Pyruvate + D-Glyceraldehyde 3-phosphate <=> 1-Deoxy-D-xylulose 5-phosphate + CO2 (R05636, EC 2.2.1.7). Catalysed by 1-deoxy-D-xylulose-5-phosphate synthase: AOA12_11140.
2. 1-Deoxy-D-xylulose 5-phosphate <=> 2-C-Methyl-D-erythritol 4-phosphate. 2-C-Methyl-D-erythritol 4-phosphate + NADP+ <=> 1-Deoxy-D-xylulose 5-phosphate + NADPH + H+ (R05688, EC 1.1.1.267). Catalysed by 1-deoxy-D-xylulose-5-phosphate reductoisomerase: AOA12_15065.
3. 2-C-Methyl-D-erythritol 4-phosphate <=> 4-(Cytidine 5'-diphospho)-2-C-methyl-D-erythritol. 2-C-Methyl-D-erythritol 4-phosphate + CTP <=> 4-(Cytidine 5'-diphospho)-2-C-methyl-D-erythritol + Diphosphate (R05633, EC 2.7.7.60). Catalysed by 2-C-methyl-D-erythritol 4-phosphate cytidylyltransferase / 2-C-methyl-D-erythritol 2,4-cyclodiphosphate synthase: AOA12_06865.
4. 4-(Cytidine 5'-diphospho)-2-C-methyl-D-erythritol <=> 2-Phospho-4-(cytidine 5'-diphospho)-2-C-methyl-D-erythritol. 4-(Cytidine 5'-diphospho)-2-C-methyl-D-erythritol + ATP <=> 2-Phospho-4-(cytidine 5'-diphospho)-2-C-methyl-D-erythritol + ADP (R05634, EC 2.7.1.148). Catalysed by 4-diphosphocytidyl-2-C-methyl-D-erythritol kinase: AOA12_07540.
5. 2-Phospho-4-(cytidine 5'-diphospho)-2-C-methyl-D-erythritol <=> 2-C-Methyl-D-erythritol 2,4-cyclodiphosphate. 2-Phospho-4-(cytidine 5'-diphospho)-2-C-methyl-D-erythritol <=> 2-C-Methyl-D-erythritol 2,4-cyclodiphosphate + CMP (R05637, EC 4.6.1.12). Catalysed by 2-C-methyl-D-erythritol 4-phosphate cytidylyltransferase / 2-C-methyl-D-erythritol 2,4-cyclodiphosphate synthase: AOA12_06865.
6. 2-C-Methyl-D-erythritol 2,4-cyclodiphosphate <=> 1-Hydroxy-2-methyl-2-butenyl 4-diphosphate. 2-C-Methyl-D-erythritol 2,4-cyclodiphosphate + 2 Reduced ferredoxin <=> 1-Hydroxy-2-methyl-2-butenyl 4-diphosphate + H2O + 2 Oxidized ferredoxin (R08689, EC 1.17.7.1). Catalysed by (E)-4-hydroxy-3-methylbut-2-enyl-diphosphate synthase: AOA12_15030. Alternatively: 1-Hydroxy-2-methyl-2-butenyl 4-diphosphate + H2O + Oxidized flavodoxin <=> 2-C-Methyl-D-erythritol 2,4-cyclodiphosphate + Reduced flavodoxin (R10859, EC 1.17.7.3). Catalysed by (E)-4-hydroxy-3-methylbut-2-enyl-diphosphate synthase: AOA12_15030.
7. 1-Hydroxy-2-methyl-2-butenyl 4-diphosphate <=> Isopentenyl diphosphate. 1-Hydroxy-2-methyl-2-butenyl 4-diphosphate + 2 Reduced ferredoxin + 2 H+ <=> Isopentenyl diphosphate + 2 Oxidized ferredoxin + H2O (R05884, EC 1.17.7.4). Catalysed by 4-hydroxy-3-methylbut-2-en-1-yl diphosphate reductase: AOA12_08095.
8. Isopentenyl diphosphate <=> Dimethylallyl diphosphate (R01123, EC 5.3.3.2). Catalysed by isopentenyl-diphosphate Delta-isomerase: AOA12_09730.

Deoxyribonucleotide biosynthesis, ADP/GDP/CDP/UDP => dATP/dGTP/dCTP/dUTP (module M00053, complete in this genome):
1. ADP <=> dADP. dADP + Thioredoxin disulfide + H2O <=> Thioredoxin + ADP (R02017, EC 1.17.4.1). Catalysed by ribonucleoside-diphosphate reductase alpha chain: AOA12_07355; ribonucleoside-diphosphate reductase beta chain: AOA12_07360.
2. dADP <=> dATP. ATP + dADP <=> ADP + dATP (R01137, EC 2.7.4.6). Catalysed by nucleoside-diphosphate kinase: AOA12_12425.
3. New starting compound: GDP <=> dGDP. dGDP + Thioredoxin disulfide + H2O <=> GDP + Thioredoxin (R02019, EC 1.17.4.1). Catalysed by ribonucleoside-diphosphate reductase alpha chain: AOA12_07355; ribonucleoside-diphosphate reductase beta chain: AOA12_07360.
4. dGDP <=> dGTP. ATP + dGDP <=> ADP + dGTP (R01857, EC 2.7.4.6). Catalysed by nucleoside-diphosphate kinase: AOA12_12425.
5. New starting compound: CDP <=> dCDP. dCDP + Thioredoxin disulfide + H2O <=> Thioredoxin + CDP (R02024, EC 1.17.4.1). Catalysed by ribonucleoside-diphosphate reductase alpha chain: AOA12_07355; ribonucleoside-diphosphate reductase beta chain: AOA12_07360.
6. dCDP <=> dCTP. ATP + dCDP <=> ADP + dCTP (R02326, EC 2.7.4.6). Catalysed by nucleoside-diphosphate kinase: AOA12_12425.
7. New starting compound: UDP <=> dUDP. dUDP + Thioredoxin disulfide + H2O <=> Thioredoxin + UDP (R02018, EC 1.17.4.1). Catalysed by ribonucleoside-diphosphate reductase alpha chain: AOA12_07355; ribonucleoside-diphosphate reductase beta chain: AOA12_07360.
8. dUDP <=> dUTP. ATP + dUDP <=> ADP + dUTP (R02331, EC 2.7.4.6). Catalysed by nucleoside-diphosphate kinase: AOA12_12425.

Siroheme biosynthesis, glutamyl-tRNA => siroheme (module M00846, complete in this genome):
1. L-Glutamyl-tRNA(Glu) <=> (S)-4-Amino-5-oxopentanoate. L-Glutamyl-tRNA(Glu) + NADPH + H+ <=> (S)-4-Amino-5-oxopentanoate + tRNA(Glu) + NADP+ (R04109, EC 1.2.1.70). Catalysed by glutamyl-tRNA reductase: AOA12_07475.
2. (S)-4-Amino-5-oxopentanoate <=> 5-Aminolevulinate. 5-Aminolevulinate <=> (S)-4-Amino-5-oxopentanoate (R02272, EC 5.4.3.8). Catalysed by glutamate-1-semialdehyde 2,1-aminomutase: AOA12_07515.
3. 5-Aminolevulinate <=> Porphobilinogen. 2 5-Aminolevulinate <=> Porphobilinogen + 2 H2O (R00036, EC 4.2.1.24). Catalysed by porphobilinogen synthase: AOA12_07510.
4. Porphobilinogen <=> Hydroxymethylbilane. 4 Porphobilinogen + H2O <=> Hydroxymethylbilane + 4 Ammonia (R00084, EC 2.5.1.61). Catalysed by hydroxymethylbilane synthase: AOA12_07500.
5. Hydroxymethylbilane <=> Uroporphyrinogen III. Hydroxymethylbilane <=> Uroporphyrinogen III + H2O (R03165, EC 4.2.1.75). Catalysed by uroporphyrinogen-III synthase: AOA12_02255, AOA12_07505, AOA12_18270.
6. Uroporphyrinogen III <=> Precorrin 2. 2 S-Adenosyl-L-methionine + Uroporphyrinogen III <=> 2 S-Adenosyl-L-homocysteine + Precorrin 2 (R03194, EC 2.1.1.107). Catalysed by uroporphyrin-III C-methyltransferase / precorrin-2 dehydrogenase / sirohydrochlorin ferrochelatase: AOA12_02250; uroporphyrin-III C-methyltransferase: AOA12_02125.
7. Precorrin 2 <=> Sirohydrochlorin. Precorrin 2 + NAD+ <=> Sirohydrochlorin + NADH + H+ (R03947, EC 1.3.1.76). Catalysed by uroporphyrin-III C-methyltransferase / precorrin-2 dehydrogenase / sirohydrochlorin ferrochelatase: AOA12_02250.
8. Sirohydrochlorin <=> Siroheme. Siroheme + 2 H+ <=> Fe2+ + Sirohydrochlorin (R02864, EC 4.99.1.4). Catalysed by uroporphyrin-III C-methyltransferase / precorrin-2 dehydrogenase / sirohydrochlorin ferrochelatase: AOA12_02250.

Methylcitrate cycle (module M00982, complete in this genome):
1. Oxaloacetate + Propanoyl-CoA <=> 2-Methylcitrate. 2-Methylcitrate + CoA <=> Propanoyl-CoA + Oxaloacetate + H2O (R00931, EC 2.3.3.5). Catalysed by 2-methylcitrate synthase: AOA12_19250.
2. 2-Methylcitrate <=> 2-Methyl-trans-aconitate. Reaction R11263. No gene is listed for this step.
3. 2-Methyl-trans-aconitate <=> (Z)-But-2-ene-1,2,3-tricarboxylate. Reaction R11264. No gene is listed for this step.
* Alternative to steps 2-3: 2-Methylcitrate <=> (Z)-But-2-ene-1,2,3-tricarboxylate. 2-Methylcitrate <=> (Z)-But-2-ene-1,2,3-tricarboxylate + H2O (R04424, EC 4.2.1.79). Catalysed by 2-methylcitrate dehydratase: AOA12_07705, AOA12_19260.
4. (Z)-But-2-ene-1,2,3-tricarboxylate <=> (2S,3R)-3-Hydroxybutane-1,2,3-tricarboxylate. (2S,3R)-3-Hydroxybutane-1,2,3-tricarboxylate <=> (Z)-But-2-ene-1,2,3-tricarboxylate + H2O (R04425, EC 4.2.1.99). Catalysed by aconitate hydratase A / 2-methylisocitrate dehydratase: acnA.
5. (2S,3R)-3-Hydroxybutane-1,2,3-tricarboxylate <=> Succinate. (2S,3R)-3-Hydroxybutane-1,2,3-tricarboxylate <=> Pyruvate + Succinate (R00409, EC 4.1.3.30). Catalysed by isocitrate/methylisocitrate lyase: AOA12_08810; methylisocitrate lyase: AOA12_19255.
6. Succinate <=> Fumarate. Reaction R02164 (AOA12_05200, AOA12_07710, AOA12_05195, AOA12_05210, AOA12_05205), as in step 8 of module M00009.
7. Fumarate <=> (S)-Malate. Reaction R01082 (aspA), as in step 9 of module M00009.
8. (S)-Malate <=> Oxaloacetate. Reaction R00342 (AOA12_21275), as in step 10 of module M00009. Alternatively: Reaction R00361 (AOA12_05895), as in step 10 of module M00009.

C5 isoprenoid biosynthesis, mevalonate pathway (module M00095, complete in this genome):
1. Acetyl-CoA <=> Acetoacetyl-CoA. Reaction R00238 (AOA12_04735, AOA12_04965, AOA12_09035, AOA12_16455, AOA12_18080, AOA12_18225, AOA12_19030, AOA12_19055, AOA12_02360, AOA12_11130, AOA12_12550), as in step 28 of module M00087.
2. Acetoacetyl-CoA + Acetyl-CoA <=> (S)-3-Hydroxy-3-methylglutaryl-CoA. (S)-3-Hydroxy-3-methylglutaryl-CoA + CoA <=> Acetyl-CoA + H2O + Acetoacetyl-CoA (R01978, EC 2.3.3.10). Catalysed by hydroxymethylglutaryl-CoA synthase: AOA12_09720.
3. (S)-3-Hydroxy-3-methylglutaryl-CoA <=> (R)-Mevalonate. (R)-Mevalonate + CoA + 2 NADP+ <=> (S)-3-Hydroxy-3-methylglutaryl-CoA + 2 NADPH + 2 H+ (R02082, EC 1.1.1.34). Catalysed by hydroxymethylglutaryl-CoA reductase (NADPH): AOA12_09725.
4. (R)-Mevalonate <=> (R)-5-Phosphomevalonate. ATP + (R)-Mevalonate <=> ADP + (R)-5-Phosphomevalonate (R02245, EC 2.7.1.36). Catalysed by mevalonate kinase: AOA12_09745.
5. (R)-5-Phosphomevalonate <=> (R)-5-Diphosphomevalonate. ATP + (R)-5-Phosphomevalonate <=> ADP + (R)-5-Diphosphomevalonate (R03245, EC 2.7.4.2). Catalysed by phosphomevalonate kinase: AOA12_09735.
6. (R)-5-Diphosphomevalonate <=> Isopentenyl diphosphate. ATP + (R)-5-Diphosphomevalonate <=> ADP + Orthophosphate + Isopentenyl diphosphate + CO2 (R01121, EC 4.1.1.33). Catalysed by diphosphomevalonate decarboxylase: AOA12_09740.
7. Isopentenyl diphosphate <=> Dimethylallyl diphosphate. Reaction R01123 (AOA12_09730), as in step 8 of module M00096.

UDP-MurNAc biosynthesis, Fru-6P => UDP-MurNAc (module M00995, complete in this genome):
1. D-Fructose 6-phosphate <=> D-Glucosamine 6-phosphate. L-Glutamine + D-Fructose 6-phosphate <=> L-Glutamate + D-Glucosamine 6-phosphate (R00768, EC 2.6.1.16). Catalysed by glutamine---fructose-6-phosphate transaminase (isomerizing): AOA12_04010.
2. D-Glucosamine 6-phosphate <=> alpha-D-Glucosamine 1-phosphate. alpha-D-Glucosamine 1-phosphate <=> D-Glucosamine 6-phosphate (R02060, EC 5.4.2.10). Catalysed by phosphoglucosamine mutase: AOA12_03970.
3. alpha-D-Glucosamine 1-phosphate <=> N-Acetyl-alpha-D-glucosamine 1-phosphate. Acetyl-CoA + alpha-D-Glucosamine 1-phosphate <=> CoA + N-Acetyl-alpha-D-glucosamine 1-phosphate (R05332, EC 2.3.1.157). Catalysed by bifunctional UDP-N-acetylglucosamine pyrophosphorylase / glucosamine-1-phosphate N-acetyltransferase: glmU (AOA12_07790).
4. N-Acetyl-alpha-D-glucosamine 1-phosphate <=> UDP-N-acetyl-alpha-D-glucosamine. UTP + N-Acetyl-alpha-D-glucosamine 1-phosphate <=> Diphosphate + UDP-N-acetyl-alpha-D-glucosamine (R00416, EC 2.7.7.23). Catalysed by bifunctional UDP-N-acetylglucosamine pyrophosphorylase / glucosamine-1-phosphate N-acetyltransferase: glmU.
5. UDP-N-acetyl-alpha-D-glucosamine <=> UDP-N-acetyl-3-(1-carboxyvinyl)-D-glucosamine. Phosphoenolpyruvate + UDP-N-acetyl-alpha-D-glucosamine <=> UDP-N-acetyl-3-(1-carboxyvinyl)-D-glucosamine + Orthophosphate (R00660, EC 2.5.1.7). Catalysed by UDP-N-acetylglucosamine 1-carboxyvinyltransferase: AOA12_09380.
6. UDP-N-acetyl-3-(1-carboxyvinyl)-D-glucosamine <=> UDP-N-acetylmuramate. UDP-N-acetylmuramate + NAD+ <=> UDP-N-acetyl-3-(1-carboxyvinyl)-D-glucosamine + NADH + H+ (R03191, EC 1.3.1.98). Catalysed by UDP-N-acetylmuramate dehydrogenase: AOA12_16040. Alternatively: UDP-N-acetylmuramate + NADP+ <=> UDP-N-acetyl-3-(1-carboxyvinyl)-D-glucosamine + NADPH + H+ (R03192, EC 1.3.1.98). Catalysed by UDP-N-acetylmuramate dehydrogenase: AOA12_16040.

Ornithine biosynthesis, glutamate => ornithine (module M00028, complete in this genome):
1. L-Glutamate <=> N-Acetyl-L-glutamate. Acetyl-CoA + L-Glutamate <=> CoA + N-Acetyl-L-glutamate (R00259, EC 2.3.1.1). Catalysed by amino-acid N-acetyltransferase: AOA12_19600; glutamate N-acetyltransferase / amino-acid N-acetyltransferase: AOA12_14215.
2. N-Acetyl-L-glutamate <=> N-Acetyl-L-glutamate 5-phosphate. ATP + N-Acetyl-L-glutamate <=> ADP + N-Acetyl-L-glutamate 5-phosphate (R02649, EC 2.7.2.8). Catalysed by acetylglutamate kinase: AOA12_14210.
3. N-Acetyl-L-glutamate 5-phosphate <=> N-Acetyl-L-glutamate 5-semialdehyde. N-Acetyl-L-glutamate 5-semialdehyde + Orthophosphate + NADP+ <=> N-Acetyl-L-glutamate 5-phosphate + NADPH + H+ (R03443, EC 1.2.1.38). Catalysed by N-acetyl-gamma-glutamyl-phosphate reductase: AOA12_14220.
4. N-Acetyl-L-glutamate 5-semialdehyde <=> N-Acetylornithine. N-Acetylornithine + 2-Oxoglutarate <=> N-Acetyl-L-glutamate 5-semialdehyde + L-Glutamate (R02283, EC 2.6.1.11). Catalysed by acetylornithine/N-succinyldiaminopimelate aminotransferase: AOA12_14205.
5. N-Acetylornithine <=> L-Ornithine. N-Acetylornithine + H2O <=> Acetate + L-Ornithine (R00669, EC 3.5.1.16). Catalysed by acetylornithine deacetylase: AOA12_05695. Alternatively: N-Acetylornithine + L-Glutamate <=> L-Ornithine + N-Acetyl-L-glutamate (R02282, EC 2.3.1.35). Catalysed by glutamate N-acetyltransferase / amino-acid N-acetyltransferase: AOA12_14215.

Glyoxylate cycle (module M00012, complete in this genome):
1. Acetyl-CoA + Oxaloacetate <=> Citrate. Reaction R00351 (AOA12_08445, AOA12_11730, AOA12_19250), as in step 1 of module M00009.
2. Citrate <=> cis-Aconitate. Reaction R01325 (acnA), as in step 2 of module M00009.
3. cis-Aconitate <=> Isocitrate. Reaction R01900 (acnA), as in step 2 of module M00009.
4. Isocitrate <=> Glyoxylate. Isocitrate <=> Succinate + Glyoxylate (R00479, EC 4.1.3.1). Catalysed by isocitrate/methylisocitrate lyase: AOA12_08810.
5. Acetyl-CoA + Glyoxylate <=> (S)-Malate. (S)-Malate + CoA <=> Acetyl-CoA + H2O + Glyoxylate (R00472, EC 2.3.3.9). Catalysed by malate synthase: AOA12_15915, AOA12_15985.
6. (S)-Malate <=> Oxaloacetate. Reaction R00342 (AOA12_21275), as in step 10 of module M00009.

Pyrimidine deoxyribonucleotide biosynthesis, UDP => dTTP (module M00938, complete in this genome):
1. UDP <=> dUDP. Reaction R02018 (AOA12_07355, AOA12_07360), as in step 7 of module M00053.
2. dUDP <=> dUTP. Reaction R02331 (AOA12_12425), as in step 8 of module M00053.
3. dUTP <=> dUMP. dUTP + H2O <=> dUMP + Diphosphate (R02100, EC 3.6.1.23). Catalysed by dUTP diphosphatase: AOA12_11175.
4. dUMP <=> dTMP. dUMP + 5,10-Methylenetetrahydrofolate <=> Dihydrofolate + dTMP (R02101, EC 2.1.1.45). Catalysed by thymidylate synthase: AOA12_14540.
5. dTMP <=> dTDP. ATP + dTMP <=> ADP + dTDP (R02094, EC 2.7.4.9). Catalysed by dTMP kinase: AOA12_06035.
6. dTDP <=> dTTP. ATP + dTDP <=> ADP + dTTP (R02093, EC 2.7.4.6). Catalysed by nucleoside-diphosphate kinase: AOA12_12425.

Ornithine-ammonia cycle (module M00978, complete in this genome):
1. Ammonia <=> L-Glutamine. ATP + L-Glutamate + Ammonia <=> ADP + Orthophosphate + L-Glutamine (R00253, EC 6.3.1.2). Catalysed by glutamine synthetase: AOA12_11275, AOA12_11315.
2. L-Glutamine <=> Carbamoyl phosphate. 2 ATP + L-Glutamine + HCO3- + H2O <=> 2 ADP + Orthophosphate + L-Glutamate + Carbamoyl phosphate (R00575, EC 6.3.5.5). Catalysed by carbamoyl-phosphate synthase large subunit: carB (AOA12_09780); carbamoyl-phosphate synthase small subunit: AOA12_09775.
3. Carbamoyl phosphate <=> L-Citrulline. Carbamoyl phosphate + L-Ornithine <=> Orthophosphate + L-Citrulline (R01398, EC 2.1.3.3). Catalysed by ornithine carbamoyltransferase: AOA12_14200.
4. L-Citrulline <=> N-(L-Arginino)succinate. ATP + L-Citrulline + L-Aspartate <=> AMP + Diphosphate + N-(L-Arginino)succinate (R01954, EC 6.3.4.5). Catalysed by argininosuccinate synthase: AOA12_00690.
5. N-(L-Arginino)succinate <=> L-Arginine. N-(L-Arginino)succinate <=> Fumarate + L-Arginine (R01086, EC 4.3.2.1). Catalysed by argininosuccinate lyase: AOA12_14185.
6. L-Arginine <=> CO2 + Ammonia. L-Arginine + 2 H2O <=> L-Ornithine + CO2 + 2 Ammonia (R13308, EC 3.5.3.27). Catalysed by arginine dihydrolase: AOA12_02900.

Guanine ribonucleotide biosynthesis, IMP => GDP,GTP (module M00050, complete in this genome):
1. IMP <=> Xanthosine 5'-phosphate. IMP + NAD+ + H2O <=> Xanthosine 5'-phosphate + NADH + H+ (R01130, EC 1.1.1.205). Catalysed by IMP dehydrogenase: AOA12_04095, AOA12_04105.
2. Xanthosine 5'-phosphate <=> GMP. ATP + Xanthosine 5'-phosphate + Ammonia <=> AMP + Diphosphate + GMP (R01230, EC 6.3.5.2). Catalysed by GMP synthase (glutamine-hydrolysing): guaA (AOA12_04130), AOA12_13360, AOA12_17950. Alternatively: ATP + Xanthosine 5'-phosphate + L-Glutamine + H2O <=> AMP + Diphosphate + GMP + L-Glutamate (R01231, EC 6.3.5.2). Catalysed by GMP synthase (glutamine-hydrolysing): guaA, AOA12_13360, AOA12_17950.
3. GMP <=> GDP. ATP + GMP <=> ADP + GDP (R00332, EC 2.7.4.8). Catalysed by guanylate kinase: AOA12_09790.
4. GDP <=> GTP. ATP + GDP <=> ADP + GTP (R00330, EC 2.7.4.6). Catalysed by nucleoside-diphosphate kinase: AOA12_12425.

Pyrimidine ribonucleotide biosynthesis, UMP => UDP/UTP,CDP/CTP (module M00052, complete in this genome):
1. UMP <=> UDP. ATP + UMP <=> ADP + UDP (R00158, EC 2.7.4.22). Catalysed by uridylate kinase: pyrH (AOA12_10420).
2. UDP <=> UTP. ATP + UDP <=> ADP + UTP (R00156, EC 2.7.4.6). Catalysed by nucleoside-diphosphate kinase: AOA12_12425.
3. UTP <=> CTP. ATP + UTP + Ammonia <=> ADP + Orthophosphate + CTP (R00571, EC 6.3.4.2). Catalysed by CTP synthase: AOA12_14100. Alternatively: ATP + UTP + L-Glutamine + H2O <=> ADP + Orthophosphate + CTP + L-Glutamate (R00573, EC 6.3.4.2). Catalysed by CTP synthase: AOA12_14100.
4. CTP <=> CDP. ATP + CDP <=> ADP + CTP (R00570, EC 2.7.4.6). Catalysed by nucleoside-diphosphate kinase: AOA12_12425.

Coenzyme A biosynthesis, pantothenate => CoA (module M00120, complete in this genome):
1. Pantothenate <=> D-4'-Phosphopantothenate. ATP + Pantothenate <=> ADP + D-4'-Phosphopantothenate (R03018, EC 2.7.1.33). Catalysed by type I pantothenate kinase: AOA12_04005.
2. D-4'-Phosphopantothenate <=> (R)-4'-Phosphopantothenoyl-L-cysteine. CTP + D-4'-Phosphopantothenate + L-Cysteine <=> CMP + Diphosphate + (R)-4'-Phosphopantothenoyl-L-cysteine (R04231, EC 6.3.2.5). Catalysed by phosphopantothenoylcysteine decarboxylase / phosphopantothenate---cysteine ligase: AOA12_17465.
3. (R)-4'-Phosphopantothenoyl-L-cysteine <=> Pantetheine 4'-phosphate. (R)-4'-Phosphopantothenoyl-L-cysteine <=> Pantetheine 4'-phosphate + CO2 (R03269, EC 4.1.1.36). Catalysed by phosphopantothenoylcysteine decarboxylase / phosphopantothenate---cysteine ligase: AOA12_17465.
4. Pantetheine 4'-phosphate <=> Dephospho-CoA. ATP + Pantetheine 4'-phosphate <=> Diphosphate + Dephospho-CoA (R03035, EC 2.7.7.3). Catalysed by pantetheine-phosphate adenylyltransferase: AOA12_09420.
5. Dephospho-CoA <=> CoA. ATP + Dephospho-CoA <=> ADP + CoA (R00130, EC 2.7.1.24). Catalysed by dephospho-CoA kinase: AOA12_13005.

Methionine degradation (module M00035, complete in this genome):
1. L-Methionine <=> S-Adenosyl-L-methionine. Orthophosphate + Diphosphate + S-Adenosyl-L-methionine <=> ATP + L-Methionine + H2O (R00177, EC 2.5.1.6). Catalysed by S-adenosylmethionine synthetase: AOA12_09800.
2. S-Adenosyl-L-methionine <=> S-Adenosyl-L-homocysteine. S-Adenosyl-L-methionine + DNA cytosine <=> S-Adenosyl-L-homocysteine + 5-Methylcytosine in DNA (R04858, EC 2.1.1.37). Catalysed by DNA (cytosine-5)-methyltransferase 1: AOA12_05965, AOA12_20170.
3. S-Adenosyl-L-homocysteine <=> L-Homocysteine. S-Adenosyl-L-homocysteine + H2O <=> Adenosine + L-Homocysteine (R00192, EC 3.13.2.1). Catalysed by adenosylhomocysteinase: AOA12_05615.
4. L-Serine + L-Homocysteine <=> L-Cystathionine. L-Serine + L-Homocysteine <=> L-Cystathionine + H2O (R01290, EC 4.2.1.22). Catalysed by cystathionine beta-synthase: AOA12_01490.

Adenine ribonucleotide biosynthesis, IMP => ADP,ATP (module M00049, complete in this genome):
1. IMP <=> N6-(1,2-Dicarboxyethyl)-AMP. GTP + IMP + L-Aspartate <=> GDP + Orthophosphate + N6-(1,2-Dicarboxyethyl)-AMP (R01135, EC 6.3.4.4). Catalysed by adenylosuccinate synthase: AOA12_00720.
2. N6-(1,2-Dicarboxyethyl)-AMP <=> AMP. N6-(1,2-Dicarboxyethyl)-AMP <=> Fumarate + AMP (R01083, EC 4.3.2.2). Catalysed by adenylosuccinate lyase: AOA12_01825.
3. AMP <=> ADP. ATP + AMP <=> 2 ADP (R00127, EC 2.7.4.3). Catalysed by adenylate kinase: AOA12_03460.
4. ADP <=> ATP. ATP + NDP <=> ADP + Nucleoside triphosphate (R00331, EC 2.7.4.6). Catalysed by nucleoside-diphosphate kinase: AOA12_12425.

UDP-Glc biosynthesis, Glc => UDP-Glc (module M00549, complete in this genome):
1. alpha-D-Glucose <=> alpha-D-Glucose 6-phosphate. Reaction R01786 (AOA12_18735, AOA12_04440), as in step 1 of module M00001. Alternatively: Reaction R02189 (AOA12_11325), as in step 1 of module M00001.
2. alpha-D-Glucose 6-phosphate <=> D-Glucose 1-phosphate. D-Glucose 1-phosphate <=> alpha-D-Glucose 6-phosphate (R00959, EC 5.4.2.2). Catalysed by phosphoglucomutase: AOA12_02975.
3. D-Glucose 1-phosphate <=> UDP-glucose. UTP + D-Glucose 1-phosphate <=> Diphosphate + UDP-glucose (R00289, EC 2.7.7.9). Catalysed by UTP--glucose-1-phosphate uridylyltransferase: AOA12_03890, AOA12_07140.

Glycine cleavage system (module M00621, complete in this genome):
1. Glycine + Lipoylprotein <=> [Protein]-S8-aminomethyldihydrolipoyllysine + CO2 (R03425, EC 1.4.4.2). Catalysed by glycine cleavage system P protein (glycine dehydrogenase): AOA12_08315.
2. [Protein]-S8-aminomethyldihydrolipoyllysine + Tetrahydrofolate <=> Dihydrolipoylprotein + 5,10-Methylenetetrahydrofolate + Ammonia (R04125, EC 2.1.2.10). Catalysed by glycine cleavage system T protein (aminomethyltransferase): AOA12_08305.
3. Dihydrolipoylprotein <=> Lipoylprotein. Dihydrolipoylprotein + NAD+ <=> Lipoylprotein + NADH + H+ (R03815, EC 1.8.1.4). Catalysed by dihydrolipoyl dehydrogenase: AOA12_11250, AOA12_13345.
4. From the substrate of step 2: Glycine + Tetrahydrofolate <=> Ammonia + 5,10-Methylenetetrahydrofolate. Glycine + Tetrahydrofolate + NAD+ <=> 5,10-Methylenetetrahydrofolate + Ammonia + CO2 + NADH + H+ (R01221, EC 1.4.1.27). Catalysed by glycine cleavage system P protein (glycine dehydrogenase): AOA12_08315; dihydrolipoyl dehydrogenase: AOA12_11250, AOA12_13345; glycine cleavage system T protein (aminomethyltransferase): AOA12_08305; glycine cleavage system H protein: AOA12_08310.

Galactose degradation, Leloir pathway, galactose => alpha-D-glucose-1P (module M00632, complete in this genome):
1. D-Galactose <=> alpha-D-Galactose (R10619, EC 5.1.3.3). Catalysed by aldose 1-epimerase: AOA12_16070, AOA12_20480.
2. alpha-D-Galactose <=> alpha-D-Galactose 1-phosphate. ATP + alpha-D-Galactose <=> ADP + alpha-D-Galactose 1-phosphate (R01092, EC 2.7.1.6). Catalysed by galactokinase: AOA12_14645.
3. alpha-D-Galactose 1-phosphate + UDP-glucose <=> UDP-alpha-D-galactose + D-Glucose 1-phosphate. UDP-glucose + alpha-D-Galactose 1-phosphate <=> D-Glucose 1-phosphate + UDP-alpha-D-galactose (R00955, EC 2.7.7.12). Catalysed by UDPglucose--hexose-1-phosphate uridylyltransferase: AOA12_14650.
4. UDP-alpha-D-galactose <=> UDP-glucose. UDP-glucose <=> UDP-alpha-D-galactose (R00291, EC 5.1.3.2). Catalysed by UDP-glucose 4-epimerase: AOA12_02965, AOA12_05000.

Leucine biosynthesis, 2-oxoisovalerate => 2-oxoisocaproate (module M00432, complete in this genome):
1. 3-Methyl-2-oxobutanoic acid + Acetyl-CoA <=> alpha-Isopropylmalate. alpha-Isopropylmalate + CoA <=> Acetyl-CoA + 3-Methyl-2-oxobutanoic acid + H2O (R01213, EC 2.3.3.13). Catalysed by 2-isopropylmalate synthase: AOA12_11535.
2. alpha-Isopropylmalate => (2R,3S)-3-Isopropylmalate. alpha-Isopropylmalate <=> 2-Isopropylmaleate + H2O (R03968, EC 4.2.1.33). Catalysed by 3-isopropylmalate/(R)-2-methylmalate dehydratase large subunit: AOA12_09370, AOA12_20290; 3-isopropylmalate/(R)-2-methylmalate dehydratase small subunit: AOA12_09375. Then: (2R,3S)-3-Isopropylmalate <=> 2-Isopropylmaleate + H2O (R04001, EC 4.2.1.33). Catalysed by 3-isopropylmalate/(R)-2-methylmalate dehydratase large subunit: AOA12_09370, AOA12_20290; 3-isopropylmalate/(R)-2-methylmalate dehydratase small subunit: AOA12_09375.
3. (2R,3S)-3-Isopropylmalate <=> 4-Methyl-2-oxopentanoate. (2R,3S)-3-Isopropylmalate + NAD+ <=> (2S)-2-Isopropyl-3-oxosuccinate + NADH + H+ (R04426, EC 1.1.1.85). Catalysed by 3-isopropylmalate dehydrogenase: AOA12_09085. Then: 4-Methyl-2-oxopentanoate + CO2 <=> (2S)-2-Isopropyl-3-oxosuccinate (R01652). Non-enzymatic.

dTDP-L-Rha biosynthesis, Glc-1P => dTDP-L-Rha (module M00793, complete in this genome):
1. D-Glucose 1-phosphate <=> dTDP-glucose. dTTP + D-Glucose 1-phosphate <=> Diphosphate + dTDP-glucose (R02328, EC 2.7.7.24). Catalysed by glucose-1-phosphate thymidylyltransferase: AOA12_03750.
2. dTDP-glucose <=> dTDP-4-oxo-6-deoxy-D-glucose. dTDP-glucose <=> dTDP-4-oxo-6-deoxy-D-glucose + H2O (R06513, EC 4.2.1.46). Catalysed by dTDP-glucose 4,6-dehydratase: AOA12_03745.
3. dTDP-4-oxo-6-deoxy-D-glucose <=> dTDP-4-dehydro-beta-L-rhamnose (R06514, EC 5.1.3.13). Catalysed by dTDP-4-dehydrorhamnose 3,5-epimerase/reductase: AOA12_03730.
4. dTDP-4-dehydro-beta-L-rhamnose <=> dTDP-L-rhamnose. dTDP-L-rhamnose + NADP+ <=> dTDP-4-dehydro-beta-L-rhamnose + NADPH + H+ (R02777, EC 1.1.1.133). Catalysed by dTDP-4-dehydrorhamnose 3,5-epimerase/reductase: AOA12_03730.

Lipoic acid biosynthesis, plants and bacteria, octanoyl-ACP => dihydrolipoyl-E2/H (module M00881, complete in this genome):
1. Octanoyl-[acp] <=> [Lipoyl-carrier protein E2]-N6-octanoyl-L-lysine. Octanoyl-[acp] + Lipoyl-carrier protein E2 <=> [Lipoyl-carrier protein E2]-N6-octanoyl-L-lysine + Acyl-carrier protein (R12427, EC 2.3.1.181). Catalysed by lipoyl(octanoyl) transferase: AOA12_10635.
2. [Lipoyl-carrier protein E2]-N6-octanoyl-L-lysine <=> Enzyme N6-(dihydrolipoyl)lysine. [Lipoyl-carrier protein E2]-N6-octanoyl-L-lysine + [Fe-S] cluster scaffold protein carrying a [4Fe-4S]2+ cluster + 2 S-Adenosyl-L-methionine + 2 Reduced [2Fe-2S] ferredoxin + 8 H+ <=> Enzyme N6-(dihydrolipoyl)lysine + [Fe-S] cluster scaffold protein + 2 Hydrogen sulfide + 4 Fe2+ + 2 L-Methionine + 2 5'-Deoxyadenosine + 2 Oxidized [2Fe-2S] ferredoxin (R12423, EC 2.8.1.8). Catalysed by lipoyl synthase: AOA12_10640.
3. From the substrate of step 1: Octanoyl-[acp] <=> [Glycine cleavage system H]-N6-octanoyl-L-lysine. Octanoyl-[acp] + Glycine cleavage system H <=> [Glycine cleavage system H]-N6-octanoyl-L-lysine + Acyl-carrier protein (R12428, EC 2.3.1.181). Catalysed by lipoyl(octanoyl) transferase: AOA12_10635.
4. [Glycine cleavage system H]-N6-octanoyl-L-lysine <=> Dihydrolipoylprotein. [Glycine cleavage system H]-N6-octanoyl-L-lysine + [Fe-S] cluster scaffold protein carrying a [4Fe-4S]2+ cluster + 2 S-Adenosyl-L-methionine + 2 Reduced [2Fe-2S] ferredoxin + 8 H+ <=> Dihydrolipoylprotein + [Fe-S] cluster scaffold protein + 2 Hydrogen sulfide + 4 Fe2+ + 2 L-Methionine + 2 5'-Deoxyadenosine + 2 Oxidized [2Fe-2S] ferredoxin (R12424, EC 2.8.1.8). Catalysed by lipoyl synthase: AOA12_10640.

Thiamine salvage pathway, HMP/HET => TMP (module M00899, complete in this genome):
1. 5-(2-Hydroxyethyl)-4-methylthiazole <=> 4-Methyl-5-(2-phosphooxyethyl)thiazole. ATP + 5-(2-Hydroxyethyl)-4-methylthiazole <=> ADP + 4-Methyl-5-(2-phosphooxyethyl)thiazole (R04448, EC 2.7.1.50). Catalysed by hydroxyethylthiazole kinase: AOA12_07555.
2. New starting compound: 4-Amino-5-hydroxymethyl-2-methylpyrimidine <=> 4-Amino-2-methyl-5-(phosphooxymethyl)pyrimidine. ATP + 4-Amino-5-hydroxymethyl-2-methylpyrimidine <=> ADP + 4-Amino-2-methyl-5-(phosphooxymethyl)pyrimidine (R03471, EC 2.7.1.49). Catalysed by hydroxymethylpyrimidine/phosphomethylpyrimidine kinase: AOA12_07565.
3. 4-Amino-2-methyl-5-(phosphooxymethyl)pyrimidine <=> 4-Amino-5-hydroxymethyl-2-methylpyrimidine diphosphate. ATP + 4-Amino-2-methyl-5-(phosphooxymethyl)pyrimidine <=> ADP + 4-Amino-5-hydroxymethyl-2-methylpyrimidine diphosphate (R04509, EC 2.7.4.7). Catalysed by hydroxymethylpyrimidine/phosphomethylpyrimidine kinase: AOA12_07565.
4. 4-Amino-5-hydroxymethyl-2-methylpyrimidine diphosphate + 4-Methyl-5-(2-phosphooxyethyl)thiazole <=> Thiamin monophosphate. 4-Amino-5-hydroxymethyl-2-methylpyrimidine diphosphate + 4-Methyl-5-(2-phosphooxyethyl)thiazole <=> Diphosphate + Thiamin monophosphate (R03223, EC 2.5.1.3). Catalysed by thiamine-phosphate pyrophosphorylase: AOA12_07560.

Serine biosynthesis, glycerate-3P => serine (module M00020, complete in this genome):
1. 3-Phospho-D-glycerate <=> 3-Phosphonooxypyruvate. 3-Phospho-D-glycerate + NAD+ <=> 3-Phosphonooxypyruvate + NADH + H+ (R01513, EC 1.1.1.95). Catalysed by D-3-phosphoglycerate dehydrogenase / 2-oxoglutarate reductase: AOA12_09080.
